Pseudomonas_aeruginosa_BLD14_SEED_model (liaochen1988/Source_code_for_Pseudomonas_Metabolomics_Paper): Retinol metabolism
Organism: Pseudomonas aeruginosa
7 reactions and 9 genes.
The model file names no subsystems; reactions are grouped by the subsystem or pathway that their identifiers have in BiGG, VMH, KEGG or MetaCyc, so a group may be only a fragment of its pathway.

reaction | equation | compartment | EC | gene rule | PMID
rxn01701_c0: Palmitoyl-CoA:retinol O-acyltransferase | Palmitoyl-CoA + Retinol <-> CoA + Retinol palmitate | cytosol_0 | 2.3.1.76 | fig|287.6640.peg.4934 | -
rxn00025_c0: beta-Carotene:oxygen 15,15'-oxidoreductase (bond-cleaving) | O2 + beta-Carotene <-> 2 Retinal | cytosol_0 | 1.13.11.63, 1.14.99.36 | fig|287.6640.peg.5021 | -
rxn01530_c0: Retinol:NAD+ oxidoreductase | NAD + Retinol <-> NADH + H+ + Retinal | cytosol_0 | 1.1.1.1, 1.1.1.105 | fig|287.6640.peg.3273 or fig|287.6640.peg.4604 or fig|287.6640.peg.6180 or fig|287.6640.peg.3486 or fig|287.6640.peg.6457 or fig|287.6640.peg.3624 | -
rxn01529_c0: retinal:NAD+ oxidoreductase | H2O + NAD + Retinal <-> NADH + 2 H+ + Tretin M | cytosol_0 | 1.2.1.36 | fig|287.6640.peg.959 | -
rxn06160_c0: Acyl-CoA:retinol O-acyltransferase | Retinol + Acyl-CoA <-> CoA + H+ + Retinyl ester | cytosol_0 | 2.3.1.76 | fig|287.6640.peg.4934 | -
rxn11892_c0: Palmitoyl-CoA:retinol O-acyltransferase | Palmitoyl-CoA + 11-cis-Retinol <-> CoA + 11-cis-Retinyl palmitate | cytosol_0 | 2.3.1.76 | fig|287.6640.peg.4934 | -
rxn11896_c0: retinal:NAD+ oxidoreductase | H2O + NAD + 9-cis-Retinal <-> NADH + 2 H+ + 9-cis-Retinoic acid | cytosol_0 | 1.2.1.36 | fig|287.6640.peg.959 | -